Pentose phosphate pathway in Clostridiales sp. 1_7_47FAA
Subsystem of AGORA 1.03 Clostridiales sp. 1_7_47FAA, a genome-scale metabolic model of Clostridiales sp. 1_7_47FAA. It holds 26 reactions and 67 genes.

reaction | equation | compartment | EC | gene rule | PMID
5DGLCNR: 5-dehydro-D-gluconate reductase | 5-Dehydro-D-gluconate + H+ + NADPH <-> D-gluconate + NADP+ | cytosol | 1.1.1, 1.1.1.69 | 457421.5.peg.4329 | -
G15LACH: D-Glucono-1,5-lactone lactonohydrolase | Gluconolactone + H2O <-> D-gluconate + H+ | cytosol | - | 457421.5.peg.2912 | -
GLCND: Gluconate dehydratase | D-gluconate -> 2-Dehydro-3-deoxy-D-gluconate + H2O | cytosol | - | 457421.5.peg.304 or 457421.5.peg.332 or 457421.5.peg.5228 or 457421.5.peg.5402 or 457421.5.peg.5407 | -
DRBK: Deoxyribokinase | ATP + 2-deoxy-D-ribose -> 2-deoxy-D-ribose 5-phosphate(2-) + ADP + H+ | cytosol | 2.7.1.15 | 457421.5.peg.1310 or 457421.5.peg.288 or 457421.5.peg.3025 or 457421.5.peg.3567 or 457421.5.peg.4195 or 457421.5.peg.805 | -
DRPAr: 2-Deoxy-D-ribose-5-phosphate acetaldehyde-lyase | 2-deoxy-D-ribose 5-phosphate(2-) <-> acetaldehyde + Glyceraldehyde 3-phosphate | cytosol | - | 457421.5.peg.2085 or 457421.5.peg.3565 | -
EDA_R: 2-dehydro-3-deoxy-D-gluconate-6-phosphate | 2-Dehydro-3-deoxy-D-gluconate 6-phosphate <-> Glyceraldehyde 3-phosphate + pyruvate | cytosol | - | 457421.5.peg.1759 or 457421.5.peg.4669 | -
TALA: Transaldolase | Glyceraldehyde 3-phosphate + Sedoheptulose 7-phosphate <-> D-Erythrose 4-phosphate + D-Fructose 6-phosphate | cytosol | 2.2.1.2 | 457421.5.peg.1209 or 457421.5.peg.3593 or 457421.5.peg.4205 | -
FBA3: Sedoheptulose 1,7-bisphosphate D-glyceraldehyde-3-phosphate-lyase | Sedoheptulose 1,7-bisphosphate <-> Dihydroxyacetone phosphate + D-Erythrose 4-phosphate | cytosol | 4.1.2, 4.1.2.13 | 457421.5.peg.1411 or 457421.5.peg.2039 or 457421.5.peg.2875 or 457421.5.peg.3412 or 457421.5.peg.3418 or 457421.5.peg.3816 or 457421.5.peg.4512 or 457421.5.peg.4910 or 457421.5.peg.5503 | -
TKT2: Transketolase | D-Erythrose 4-phosphate + D-xylulose 5-phosphate(2-) <-> D-Fructose 6-phosphate + Glyceraldehyde 3-phosphate | cytosol | 2.2.1.1 | (457421.5.peg.1207 and 457421.5.peg.1208) or (457421.5.peg.1811 and 457421.5.peg.1812) or (457421.5.peg.2869 and 457421.5.peg.2870) or (457421.5.peg.322 and 457421.5.peg.323) or 457421.5.peg.3472 or (457421.5.peg.3951 and 457421.5.peg.3952) or (457421.5.peg.4322 and 457421.5.peg.4323) or (457421.5.peg.80 and 457421.5.peg.81) | -
TKT1: Transketolase | alpha-D-Ribose 5-phosphate + D-xylulose 5-phosphate(2-) <-> Glyceraldehyde 3-phosphate + Sedoheptulose 7-phosphate | cytosol | 2.2.1.1 | (457421.5.peg.1207 and 457421.5.peg.1208) or (457421.5.peg.1811 and 457421.5.peg.1812) or (457421.5.peg.2869 and 457421.5.peg.2870) or (457421.5.peg.322 and 457421.5.peg.323) or 457421.5.peg.3472 or (457421.5.peg.3951 and 457421.5.peg.3952) or (457421.5.peg.4322 and 457421.5.peg.4323) or (457421.5.peg.80 and 457421.5.peg.81) | -
PFK_3: ATPSedoheptulose 7-phosphate 1-phosphotransferase | ATP + Sedoheptulose 7-phosphate -> ADP + H+ + Sedoheptulose 1,7-bisphosphate | cytosol | 2.7.1, 2.7.1.11 | 457421.5.peg.1686 or 457421.5.peg.279 or 457421.5.peg.2874 or 457421.5.peg.4958 or 457421.5.peg.4964 or 457421.5.peg.5711 | -
r0570: 2-Deoxy-D-Ribose 1-Phosphate 1, 5-Phosphomutase Ec:5.4.2.7 | 2-Deoxy-D-ribose 1-phosphate <-> 2-deoxy-D-ribose 5-phosphate(2-) | cytosol | - | 457421.5.peg.5832 | -
G6PBDH: beta-D-Glucose-6-phosphateNADP+ 1-oxoreductase | beta-D-glucose 6-phosphate + NADP+ <-> 6-phospho-D-glucono-1,5-lactone + H+ + NADPH | cytosol | 1.1.1.363, 1.1.1.49 | 457421.5.peg.4491 | -
G6PDH2r: Glucose 6-Phosphate Dehydrogenase | D-Glucose 6-phosphate + NADP+ <-> 6-phospho-D-glucono-1,5-lactone + H+ + NADPH | cytosol | 1.1.1.363, 1.1.1.49 | 457421.5.peg.4491 | -
PGL: 6-Phosphogluconolactonase | 6-phospho-D-glucono-1,5-lactone + H2O -> 6-Phospho-D-gluconate + H+ | cytosol | 3.1.1.31 | 457421.5.peg.4264 | -
GND: Phosphogluconate Dehydrogenase | 6-Phospho-D-gluconate + NADP+ -> CO2 + NADPH + D-ribulose 5-phosphate(2-) | cytosol | 1.1.1.351, 1.1.1.44 | 457421.5.peg.4492 | -
RPE: Ribulose 5-Phosphate 3-Epimerase | D-ribulose 5-phosphate(2-) <-> D-xylulose 5-phosphate(2-) | cytosol | 5.1.3.1 | 457421.5.peg.1605 or 457421.5.peg.2865 | -
RPI: Ribose-5-Phosphate Isomerase | alpha-D-Ribose 5-phosphate <-> D-ribulose 5-phosphate(2-) | cytosol | 5.3.1.6 | 457421.5.peg.3233 or 457421.5.peg.4266 or 457421.5.peg.4490 | -
GND2: phosphogluconate dehydrogenase, NAD-dependent | 6-Phospho-D-gluconate + NAD+ -> CO2 + NADH + D-ribulose 5-phosphate(2-) | cytosol | - | 457421.5.peg.5498 | -
PPM: Phosphopentomutase | alpha-D-Ribose 1-phosphate <-> alpha-D-Ribose 5-phosphate | cytosol | 5.4.2, 5.4.2.2, 5.4.2.7 | 457421.5.peg.5832 | -
PRPPS: Phosphoribosylpyrophosphate Synthetase | ATP + alpha-D-Ribose 5-phosphate <-> AMP + H+ + 5-Phospho-alpha-D-ribose 1-diphosphate | cytosol | 2.7.6.1 | 457421.5.peg.1106 or 457421.5.peg.5102 | -
RBK: Ribokinase | ATP + D-ribose -> ADP + H+ + alpha-D-Ribose 5-phosphate | cytosol | 2.7.1.15 | 457421.5.peg.1310 or 457421.5.peg.288 or 457421.5.peg.3025 or 457421.5.peg.3567 or 457421.5.peg.4195 or 457421.5.peg.805 | -
RBK_D: D-Ribulokinase | ATP + D-ribulose -> ADP + H+ + D-ribulose 5-phosphate(2-) | cytosol | - | 457421.5.peg.3014 | -
RBK_L1: L-ribulokinase (L-ribulose) | ATP + L-Ribulose -> ADP + H+ + L-Ribulose 5-phosphate | cytosol | 2.7.1.16 | 457421.5.peg.3014 | -
XYLTD_Dr: Xylitol Dehydrogenase (D-Xyulose-Forming) | NAD+ + xylitol <-> H+ + NADH + D-xylulose | cytosol | - | 457421.5.peg.3395 | -
XYLK: Xylulokinase | ATP + D-xylulose -> ADP + H+ + D-xylulose 5-phosphate(2-) | cytosol | 2.7.1.17 | 457421.5.peg.2824 or 457421.5.peg.2873 or 457421.5.peg.502 | -

Genes: 457421.5.peg.4329, 457421.5.peg.1310, 457421.5.peg.288, 457421.5.peg.3025, 457421.5.peg.3567, 457421.5.peg.4195, 457421.5.peg.805, 457421.5.peg.2085, 457421.5.peg.3565, 457421.5.peg.1759, 457421.5.peg.4669, 457421.5.peg.1411, 457421.5.peg.2039, 457421.5.peg.2875, 457421.5.peg.3412, 457421.5.peg.3418, 457421.5.peg.3816, 457421.5.peg.4512, 457421.5.peg.4910, 457421.5.peg.5503, 457421.5.peg.2912, 457421.5.peg.4491, 457421.5.peg.304, 457421.5.peg.332, 457421.5.peg.5228, 457421.5.peg.5402, 457421.5.peg.5407, 457421.5.peg.4492, 457421.5.peg.5498, 457421.5.peg.1686, 457421.5.peg.279, 457421.5.peg.2874, 457421.5.peg.4958, 457421.5.peg.4964, 457421.5.peg.5711, 457421.5.peg.4264, 457421.5.peg.5832, 457421.5.peg.1106, 457421.5.peg.5102, 457421.5.peg.3014, 457421.5.peg.1605, 457421.5.peg.2865, 457421.5.peg.3233, 457421.5.peg.4266, 457421.5.peg.4490, 457421.5.peg.1209, 457421.5.peg.3593, 457421.5.peg.4205, 457421.5.peg.1207, 457421.5.peg.1208, 457421.5.peg.1811, 457421.5.peg.1812, 457421.5.peg.2869, 457421.5.peg.2870, 457421.5.peg.322, 457421.5.peg.323, 457421.5.peg.3472, 457421.5.peg.3951, 457421.5.peg.3952, 457421.5.peg.4322, 457421.5.peg.4323, 457421.5.peg.80, 457421.5.peg.81, 457421.5.peg.2824, 457421.5.peg.2873, 457421.5.peg.502, 457421.5.peg.3395